One subsystem of reduced_model_S24 (LewisLabUCSD/iCHO3K), a genome-scale metabolic model of an organism or community that the file does not name: 70 reactions and 36 genes.

reaction | equation | compartment | EC | gene rule | PMID
7-glutamyl-10FTHF transport, lysosomal | 10-formyltetrahydrofolate-[glu](7) [cytosol] => 10-formyltetrahydrofolate-[glu](7) [lysosome] | several | - | - | -
10-Formyltetrahydrofolate lysosomal transport via diffusion | 10-formyltetrahydrofolate [cytosol] <=> 10-formyltetrahydrofolate [lysosome] | several | - | - | -
7-glutamyl-DHF transport, lysosomal | heptaglutamyl folate (dhf) [cytosol] => heptaglutamyl folate (dhf) [lysosome] | several | - | - | -
7-glutamyl-THF transport, lysosomal | heptaglutamyl folate (thf) [cytosol] => heptaglutamyl folate (thf) [lysosome] | several | - | - | -
acgagbside hs intracellular transport | alpha galnac globoside [cytosol] <=> alpha galnac globoside [lysosome] | several | - | - | -
N-acetyl-galactosamine lysosomal efflux | n-acetyl-d-galactosamine [lysosome] => n-acetyl-d-galactosamine [cytosol] | several | - | - | -
N-acetyl-glucosamine lysosomal efflux | n-acetyl-d-glucosamine [lysosome] <=> n-acetyl-d-glucosamine [cytosol] | several | - | - | -
N-acetylneuraminate transport into lysososme | H+ [cytosol] + n-acetylneuraminate [cytosol] <=> H+ [lysosome] + n-acetylneuraminate [lysosome] | several | - | Slc17a5 | -
adenosine facilated transport from lysosome | adenosine [lysosome] <=> adenosine [cytosol] | several | - | Slc29a3 | -
V-type ATPase, H+ transporting, lysosomal | atp c10h12n5o13p3 [cytosol] + 3 H+ [cytosol] + h2o [cytosol] => phosphate [cytosol] + adp c10h12n5o10p2 [cytosol] + 4 H+ [lysosome] | several | 3.6.3.14 | ((Atp6v0a4 and Atp6v0b and Atp6v0c and Atp6v0e1 and Atp6v0d2) or (Atp6v0a4 and Atp6v0b and Atp6v0c and Atp6v0e1 and Atp6v0d1) or (Atp6v0b and Atp6v0c and Atp6v0e1 and Atp6v0a1 and Atp6v0d2) or (Atp6v0b and Atp6v0c and Atp6v0e1 and Atp6v0a1 and Atp6v0d1) or (Atp6v0b and Atp6v0c and Atp6v0e1 and Atp6v0a4 and Atp6v0d2) or (Atp6v0b and Atp6v0c and Atp6v0e1 and Tcirg1 and Atp6v0d1) or (Atp6v0b and Atp6v0c and Atp6v0e1 and Atp6v0d2 and Atp6v0a4) or (Atp6v0b and Atp6v0c and Atp6v0e1 and Atp6v0d1 and Atp6v0a2) or (Atp6v0b and Atp6v0c and Atp6v0e1 and Tcirg1 and Atp6v0d2) or (Atp6v0b and Atp6v0c and Atp6v0e1 and Atp6v0a4 and Atp6v0d1) or (Atp6v0b and Atp6v0c and Atp6v0e1 and Atp6v0d2 and Atp6v0a2) or (Atp6v0b and Atp6v0c and Atp6v0e1 and Atp6v0d1 and Atp6v0a4) or (Atp6v0b and Atp6v0c and Atp6v0e1 and Tcirg1 and Atp6v0d2) or (Atp6v0b and Atp6v0c and Atp6v0e1 and Tcirg1 and Atp6v0d1)) and ((Atp6v1d and Atp6v1f and Atp6v1e1 and Atp6v1c2 and Atp6v1a and Atp6v1h and Atp6v1g1 and Atp6v1b2) or (Atp6v1d and Atp6v1f and Atp6v1g3 and Atp6v1c2 and Atp6v1b1 and Atp6v1e2 and Atp6v1h and Atp6v1a) or (Atp6v1d and Atp6v1h and Atp6v1f and Atp6v1g2 and Atp6v1e2 and Atp6v1a and Atp6v1b2 and Atp6v1c1) or (Atp6v1d and Atp6v1f and Atp6v1c2 and Atp6v1g2 and Atp6v1a and Atp6v1e2 and Atp6v1h and Atp6v1b2) or (Atp6v1d and Atp6v1f and Atp6v1g2 and Atp6v1h and Atp6v1e1 and Atp6v1c1 and Atp6v1a and Atp6v1b2) or (Atp6v1d and Atp6v1h and Atp6v1f and Atp6v1g2 and Atp6v1e1 and Atp6v1a and Atp6v1c1 and Atp6v1b2) or (Atp6v1d and Atp6v1h and Atp6v1f and Atp6v1g3 and Atp6v1e1 and Atp6v1b1 and Atp6v1a and Atp6v1c1) or (Atp6v1d and Atp6v1f and Atp6v1c2 and Atp6v1e2 and Atp6v1g3 and Atp6v1h and Atp6v1a and Atp6v1b2) or (Atp6v1d and Atp6v1f and Atp6v1g3 and Atp6v1e1 and Atp6v1b1 and Atp6v1a and Atp6v1h and Atp6v1c1) or (Atp6v1d and Atp6v1f and Atp6v1h and Atp6v1e1 and Atp6v1c2 and Atp6v1g2 and Atp6v1b1 and Atp6v1a) or (Atp6v1d and Atp6v1f and Atp6v1g2 and Atp6v1c1 and Atp6v1a and Atp6v1e2 and Atp6v1h and Atp6v1b2) or (Atp6v1d and Atp6v1h and Atp6v1f and Atp6v1a and Atp6v1e2 and Atp6v1g1 and Atp6v1c1 and Atp6v1b2) or (Atp6v1d and Atp6v1h and Atp6v1f and Atp6v1g2 and Atp6v1c2 and Atp6v1b1 and Atp6v1e2 and Atp6v1a) or (Atp6v1d and Atp6v1f and Atp6v1g2 and Atp6v1b1 and Atp6v1e1 and Atp6v1c1 and Atp6v1a and Atp6v1h) or (Atp6v1d and Atp6v1f and Atp6v1e2 and Atp6v1g3 and Atp6v1h and Atp6v1a and Atp6v1b2 and Atp6v1c1) or (Atp6v1d and Atp6v1h and Atp6v1f and Atp6v1g2 and Atp6v1e2 and Atp6v1c1 and Atp6v1a and Atp6v1b2) or (Atp6v1d and Atp6v1f and Atp6v1h and Atp6v1e1 and Atp6v1b1 and Atp6v1a and Atp6v1g3 and Atp6v1c1) or (Atp6v1d and Atp6v1h and Atp6v1f and Atp6v1g2 and Atp6v1e1 and Atp6v1c1 and Atp6v1b1 and Atp6v1a) or (Atp6v1d and Atp6v1f and Atp6v1e1 and Atp6v1a and Atp6v1h and Atp6v1g3 and Atp6v1c1 and Atp6v1b2) or (Atp6v1d and Atp6v1h and Atp6v1f and Atp6v1g2 and Atp6v1b1 and Atp6v1e2 and Atp6v1c1 and Atp6v1a) or (Atp6v1d and Atp6v1f and Atp6v1g2 and Atp6v1e2 and Atp6v1h and Atp6v1a and Atp6v1b2 and Atp6v1c1) or (Atp6v1d and Atp6v1h and Atp6v1f and Atp6v1b1 and Atp6v1a and Atp6v1e2 and Atp6v1g1 and Atp6v1c1) or (Atp6v1d and Atp6v1h and Atp6v1f and Atp6v1g2 and Atp6v1b1 and Atp6v1e2 and Atp6v1c1 and Atp6v1a) or (Atp6v1d and Atp6v1f and Atp6v1g3 and Atp6v1c2 and Atp6v1b1 and Atp6v1a and Atp6v1e2 and Atp6v1h) or (Atp6v1d and Atp6v1f and Atp6v1c2 and Atp6v1b1 and Atp6v1e2 and Atp6v1g3 and Atp6v1h and Atp6v1a) or (Atp6v1d and Atp6v1f and Atp6v1g2 and Atp6v1b1 and Atp6v1h and Atp6v1e1 and Atp6v1a and Atp6v1c1) or (Atp6v1d and Atp6v1h and Atp6v1f and Atp6v1g3 and Atp6v1e1 and Atp6v1c1 and Atp6v1a and Atp6v1b2) or (Atp6v1d and Atp6v1h and Atp6v1f and Atp6v1g3 and Atp6v1e2 and Atp6v1a and Atp6v1b2 and Atp6v1c1) or (Atp6v1d and Atp6v1f and Atp6v1g3 and Atp6v1e1 and Atp6v1a and Atp6v1h and Atp6v1c1 and Atp6v1b2) or (Atp6v1d and Atp6v1h and Atp6v1f and Atp6v1b1 and Atp6v1e2 and Atp6v1g3 and Atp6v1c1 and Atp6v1a) or (Atp6v1d and Atp6v1f and Atp6v1e2 and Atp6v1g3 and Atp6v1h and Atp6v1c1 and Atp6v1a and Atp6v1b2) or (Atp6v1d and Atp6v1f and Atp6v1c2 and Atp6v1g2 and Atp6v1b1 and Atp6v1e2 and Atp6v1h and Atp6v1a) or (Atp6v1d and Atp6v1h and Atp6v1f and Atp6v1g3 and Atp6v1e1 and Atp6v1c2 and Atp6v1a and Atp6v1b2) or (Atp6v1d and Atp6v1h and Atp6v1f and Atp6v1c2 and Atp6v1a and Atp6v1e2 and Atp6v1g1 and Atp6v1b2) or (Atp6v1d and Atp6v1f and Atp6v1c1 and Atp6v1g2 and Atp6v1a and Atp6v1e2 and Atp6v1h and Atp6v1b2) or (Atp6v1d and Atp6v1f and Atp6v1g3 and Atp6v1b1 and Atp6v1e2 and Atp6v1h and Atp6v1c1 and Atp6v1a) or (Atp6v1d and Atp6v1h and Atp6v1f and Atp6v1e1 and Atp6v1g2 and Atp6v1b1 and Atp6v1a and Atp6v1c1) or (Atp6v1d and Atp6v1f and Atp6v1h and Atp6v1g3 and Atp6v1e1 and Atp6v1c2 and Atp6v1a and Atp6v1b2) or (Atp6v1d and Atp6v1h and Atp6v1f and Atp6v1e1 and Atp6v1c1 and Atp6v1a and Atp6v1g3 and Atp6v1b2) or (Atp6v1d and Atp6v1h and Atp6v1f and Atp6v1g2 and Atp6v1e2 and Atp6v1c1 and Atp6v1a and Atp6v1b2) or (Atp6v1d and Atp6v1f and Atp6v1g2 and Atp6v1h and Atp6v1e1 and Atp6v1a and Atp6v1b2 and Atp6v1c1) or (Atp6v1d and Atp6v1f and Atp6v1g2 and Atp6v1e1 and Atp6v1c1 and Atp6v1a and Atp6v1h and Atp6v1b2) or (Atp6v1d and Atp6v1f and Atp6v1g2 and Atp6v1e2 and Atp6v1h and Atp6v1a and Atp6v1b2 and Atp6v1c1) or (Atp6v1d and Atp6v1f and Atp6v1g3 and Atp6v1e1 and Atp6v1c1 and Atp6v1a and Atp6v1h and Atp6v1b2) or (Atp6v1d and Atp6v1f and Atp6v1g3 and Atp6v1e2 and Atp6v1h and Atp6v1c1 and Atp6v1a and Atp6v1b2) or (Atp6v1d and Atp6v1f and Atp6v1e1 and Atp6v1c1 and Atp6v1a and Atp6v1h and Atp6v1g1 and Atp6v1b2) or (Atp6v1d and Atp6v1f and Atp6v1g2 and Atp6v1b1 and Atp6v1h and Atp6v1e1 and Atp6v1c1 and Atp6v1a) or (Atp6v1d and Atp6v1f and Atp6v1e1 and Atp6v1c2 and Atp6v1a and Atp6v1h and Atp6v1g3 and Atp6v1b2) or (Atp6v1d and Atp6v1h and Atp6v1f and Atp6v1e1 and Atp6v1c2 and Atp6v1a and Atp6v1g1 and Atp6v1b2) or (Atp6v1d and Atp6v1f and Atp6v1g3 and Atp6v1b1 and Atp6v1e2 and Atp6v1h and Atp6v1a and Atp6v1c1) or (Atp6v1d and Atp6v1f and Atp6v1h and Atp6v1g3 and Atp6v1e1 and Atp6v1b1 and Atp6v1a and Atp6v1c1) or (Atp6v1d and Atp6v1f and Atp6v1h and Atp6v1e1 and Atp6v1a and Atp6v1g3 and Atp6v1c1 and Atp6v1b2) or (Atp6v1d and Atp6v1f and Atp6v1a and Atp6v1e2 and Atp6v1h and Atp6v1g1 and Atp6v1c1 and Atp6v1b2) or (Atp6v1d and Atp6v1f and Atp6v1g2 and Atp6v1b1 and Atp6v1e2 and Atp6v1h and Atp6v1c1 and Atp6v1a) or (Atp6v1d and Atp6v1f and Atp6v1h and Atp6v1g3 and Atp6v1e1 and Atp6v1c1 and Atp6v1b1 and Atp6v1a) or (Atp6v1d and Atp6v1h and Atp6v1f and Atp6v1e1 and Atp6v1c2 and Atp6v1g2 and Atp6v1a and Atp6v1b2) or (Atp6v1d and Atp6v1f and Atp6v1g2 and Atp6v1b1 and Atp6v1h and Atp6v1e1 and Atp6v1a and Atp6v1c1) or (Atp6v1d and Atp6v1f and Atp6v1c2 and Atp6v1a and Atp6v1e2 and Atp6v1h and Atp6v1g1 and Atp6v1b2) or (Atp6v1d and Atp6v1h and Atp6v1f and Atp6v1e1 and Atp6v1c1 and Atp6v1a and Atp6v1g1 and Atp6v1b2) or (Atp6v1d and Atp6v1h and Atp6v1f and Atp6v1b1 and Atp6v1g3 and Atp6v1e1 and Atp6v1c1 and Atp6v1a) or (Atp6v1d and Atp6v1h and Atp6v1f and Atp6v1c1 and Atp6v1b1 and Atp6v1a and Atp6v1e2 and Atp6v1g1) or (Atp6v1d and Atp6v1f and Atp6v1e1 and Atp6v1c2 and Atp6v1b1 and Atp6v1a and Atp6v1h and Atp6v1g3) or (Atp6v1d and Atp6v1h and Atp6v1f and Atp6v1g2 and Atp6v1b1 and Atp6v1e2 and Atp6v1a and Atp6v1c1) or (Atp6v1d and Atp6v1h and Atp6v1f and Atp6v1c2 and Atp6v1b1 and Atp6v1a and Atp6v1e2 and Atp6v1g1) or (Atp6v1d and Atp6v1f and Atp6v1h and Atp6v1e1 and Atp6v1c2 and Atp6v1a and Atp6v1g3 and Atp6v1b2) or (Atp6v1d and Atp6v1f and Atp6v1c2 and Atp6v1a and Atp6v1e2 and Atp6v1h and Atp6v1g3 and Atp6v1b2) or (Atp6v1d and Atp6v1f and Atp6v1g2 and Atp6v1h and Atp6v1e1 and Atp6v1a and Atp6v1b2 and Atp6v1c1) or (Atp6v1d and Atp6v1f and Atp6v1g2 and Atp6v1h and Atp6v1e1 and Atp6v1c2 and Atp6v1a and Atp6v1b2) or (Atp6v1d and Atp6v1f and Atp6v1g3 and Atp6v1c2 and Atp6v1a and Atp6v1e2 and Atp6v1h and Atp6v1b2) or (Atp6v1d and Atp6v1f and Atp6v1e1 and Atp6v1c1 and Atp6v1a and Atp6v1h and Atp6v1g3 and Atp6v1b2) or (Atp6v1d and Atp6v1h and Atp6v1f and Atp6v1g3 and Atp6v1b1 and Atp6v1e2 and Atp6v1c1 and Atp6v1a) or (Atp6v1d and Atp6v1f and Atp6v1h and Atp6v1c2 and Atp6v1b1 and Atp6v1a and Atp6v1e2 and Atp6v1g1) or (Atp6v1d and Atp6v1h and Atp6v1f and Atp6v1e2 and Atp6v1g3 and Atp6v1a and Atp6v1b2 and Atp6v1c1) or (Atp6v1d and Atp6v1h and Atp6v1f and Atp6v1c2 and Atp6v1e2 and Atp6v1g3 and Atp6v1a and Atp6v1b2) or (Atp6v1d and Atp6v1f and Atp6v1b1 and Atp6v1g1 and Atp6v1h and Atp6v1e1 and Atp6v1c1 and Atp6v1a) or (Atp6v1d and Atp6v1h and Atp6v1f and Atp6v1e1 and Atp6v1c1 and Atp6v1b1 and Atp6v1a and Atp6v1g1) or (Atp6v1d and Atp6v1f and Atp6v1g2 and Atp6v1b1 and Atp6v1a and Atp6v1e2 and Atp6v1h and Atp6v1c1) or (Atp6v1d and Atp6v1f and Atp6v1h and Atp6v1g3 and Atp6v1e1 and Atp6v1c2 and Atp6v1b1 and Atp6v1a) or (Atp6v1d and Atp6v1f and Atp6v1b1 and Atp6v1g1 and Atp6v1h and Atp6v1e1 and Atp6v1a and Atp6v1c1) or (Atp6v1d and Atp6v1f and Atp6v1g1 and Atp6v1h and Atp6v1e1 and Atp6v1a and Atp6v1b2 and Atp6v1c1) or (Atp6v1d and Atp6v1f and Atp6v1e1 and Atp6v1c2 and Atp6v1b1 and Atp6v1a and Atp6v1h and Atp6v1g1) or (Atp6v1d and Atp6v1h and Atp6v1f and Atp6v1g2 and Atp6v1c2 and Atp6v1e2 and Atp6v1a and Atp6v1b2) or (Atp6v1d and Atp6v1f and Atp6v1e1 and Atp6v1c2 and Atp6v1g2 and Atp6v1b1 and Atp6v1a and Atp6v1h) or (Atp6v1d and Atp6v1f and Atp6v1b1 and Atp6v1e2 and Atp6v1g3 and Atp6v1h and Atp6v1a and Atp6v1c1) or (Atp6v1d and Atp6v1f and Atp6v1b1 and Atp6v1g3 and Atp6v1e1 and Atp6v1c1 and Atp6v1a and Atp6v1h) or (Atp6v1d and Atp6v1h and Atp6v1f and Atp6v1g3 and Atp6v1c2 and Atp6v1b1 and Atp6v1e2 and Atp6v1a) or (Atp6v1d and Atp6v1h and Atp6v1f and Atp6v1e1 and Atp6v1b1 and Atp6v1a and Atp6v1g3 and Atp6v1c1) or (Atp6v1d and Atp6v1h and Atp6v1f and Atp6v1g3 and Atp6v1e2 and Atp6v1c1 and Atp6v1a and Atp6v1b2) or (Atp6v1d and Atp6v1f and Atp6v1e1 and Atp6v1b1 and Atp6v1a and Atp6v1h and Atp6v1g1 and Atp6v1c1) or (Atp6v1d and Atp6v1f and Atp6v1g2 and Atp6v1c2 and Atp6v1b1 and Atp6v1e2 and Atp6v1h and Atp6v1a) or (Atp6v1d and Atp6v1f and Atp6v1h and Atp6v1e1 and Atp6v1c1 and Atp6v1a and Atp6v1g3 and Atp6v1b2) or (Atp6v1d and Atp6v1f and Atp6v1c2 and Atp6v1g2 and Atp6v1e2 and Atp6v1h and Atp6v1a and Atp6v1b2) or (Atp6v1d and Atp6v1f and Atp6v1g2 and Atp6v1b1 and Atp6v1e2 and Atp6v1h and Atp6v1a and Atp6v1c1) or (Atp6v1d and Atp6v1h and Atp6v1f and Atp6v1e1 and Atp6v1a and Atp6v1g1 and Atp6v1c1 and Atp6v1b2) or (Atp6v1d and Atp6v1f and Atp6v1g2 and Atp6v1b1 and Atp6v1a and Atp6v1e2 and Atp6v1h and Atp6v1c1) or (Atp6v1d and Atp6v1f and Atp6v1g2 and Atp6v1b1 and Atp6v1h and Atp6v1e1 and Atp6v1c1 and Atp6v1a) or (Atp6v1d and Atp6v1h and Atp6v1f and Atp6v1g2 and Atp6v1e1 and Atp6v1c1 and Atp6v1a and Atp6v1b2) or (Atp6v1d and Atp6v1f and Atp6v1g2 and Atp6v1h and Atp6v1e1 and Atp6v1c1 and Atp6v1a and Atp6v1b2) or (Atp6v1d and Atp6v1f and Atp6v1g3 and Atp6v1c1 and Atp6v1a and Atp6v1e2 and Atp6v1h and Atp6v1b2) or (Atp6v1d and Atp6v1h and Atp6v1f and Atp6v1g3 and Atp6v1e1 and Atp6v1a and Atp6v1c1 and Atp6v1b2) or (Atp6v1d and Atp6v1f and Atp6v1g2 and Atp6v1c2 and Atp6v1a and Atp6v1e2 and Atp6v1h and Atp6v1b2) or (Atp6v1d and Atp6v1f and Atp6v1g3 and Atp6v1e2 and Atp6v1h and Atp6v1a and Atp6v1b2 and Atp6v1c1) or (Atp6v1d and Atp6v1f and Atp6v1g2 and Atp6v1e1 and Atp6v1a and Atp6v1h and Atp6v1b2 and Atp6v1c1) or (Atp6v1d and Atp6v1f and Atp6v1g2 and Atp6v1b1 and Atp6v1e1 and Atp6v1a and Atp6v1h and Atp6v1c1) or (Atp6v1d and Atp6v1f and Atp6v1h and Atp6v1c2 and Atp6v1a and Atp6v1e2 and Atp6v1g1 and Atp6v1b2) or (Atp6v1d and Atp6v1f and Atp6v1g3 and Atp6v1c1 and Atp6v1b1 and Atp6v1a and Atp6v1e2 and Atp6v1h) or (Atp6v1d and Atp6v1h and Atp6v1f and Atp6v1g2 and Atp6v1b1 and Atp6v1e2 and Atp6v1a and Atp6v1c1) or (Atp6v1d and Atp6v1f and Atp6v1g3 and Atp6v1a and Atp6v1e2 and Atp6v1h and Atp6v1c1 and Atp6v1b2) or (Atp6v1d and Atp6v1f and Atp6v1g3 and Atp6v1e1 and Atp6v1c1 and Atp6v1b1 and Atp6v1a and Atp6v1h) or (Atp6v1d and Atp6v1h and Atp6v1f and Atp6v1g3 and Atp6v1e1 and Atp6v1c2 and Atp6v1b1 and Atp6v1a) or (Atp6v1d and Atp6v1f and Atp6v1h and Atp6v1g3 and Atp6v1e1 and Atp6v1a and Atp6v1c1 and Atp6v1b2) or (Atp6v1d and Atp6v1h and Atp6v1f and Atp6v1g2 and Atp6v1e2 and Atp6v1a and Atp6v1b2 and Atp6v1c1) or (Atp6v1d and Atp6v1f and Atp6v1h and Atp6v1b1 and Atp6v1a and Atp6v1e2 and Atp6v1g1 and Atp6v1c1) or (Atp6v1d and Atp6v1f and Atp6v1h and Atp6v1g3 and Atp6v1e1 and Atp6v1c1 and Atp6v1a and Atp6v1b2) or (Atp6v1d and Atp6v1f and Atp6v1e1 and Atp6v1c2 and Atp6v1g2 and Atp6v1a and Atp6v1h and Atp6v1b2) or (Atp6v1d and Atp6v1f and Atp6v1c1 and Atp6v1g2 and Atp6v1b1 and Atp6v1a and Atp6v1e2 and Atp6v1h) or (Atp6v1d and Atp6v1h and Atp6v1f and Atp6v1g3 and Atp6v1c2 and Atp6v1e2 and Atp6v1a and Atp6v1b2) or (Atp6v1d and Atp6v1f and Atp6v1h and Atp6v1e1 and Atp6v1c2 and Atp6v1b1 and Atp6v1a and Atp6v1g3) or (Atp6v1d and Atp6v1h and Atp6v1f and Atp6v1e1 and Atp6v1c2 and Atp6v1b1 and Atp6v1a and Atp6v1g1) or (Atp6v1d and Atp6v1f and Atp6v1c1 and Atp6v1a and Atp6v1e2 and Atp6v1h and Atp6v1g3 and Atp6v1b2) or (Atp6v1d and Atp6v1f and Atp6v1e1 and Atp6v1a and Atp6v1h and Atp6v1g1 and Atp6v1c1 and Atp6v1b2) or (Atp6v1d and Atp6v1h and Atp6v1f and Atp6v1g2 and Atp6v1e1 and Atp6v1b1 and Atp6v1a and Atp6v1c1) or (Atp6v1d and Atp6v1f and Atp6v1g2 and Atp6v1h and Atp6v1e1 and Atp6v1c2 and Atp6v1b1 and Atp6v1a) or (Atp6v1d and Atp6v1f and Atp6v1c1 and Atp6v1a and Atp6v1e2 and Atp6v1h and Atp6v1g1 and Atp6v1b2) or (Atp6v1d and Atp6v1f and Atp6v1b1 and Atp6v1a and Atp6v1e2 and Atp6v1h and Atp6v1g1 and Atp6v1c1) or (Atp6v1d and Atp6v1f and Atp6v1g2 and Atp6v1e2 and Atp6v1h and Atp6v1c1 and Atp6v1a and Atp6v1b2) or (Atp6v1d and Atp6v1h and Atp6v1f and Atp6v1e1 and Atp6v1c2 and Atp6v1g2 and Atp6v1b1 and Atp6v1a) or (Atp6v1d and Atp6v1h and Atp6v1f and Atp6v1e2 and Atp6v1g3 and Atp6v1c1 and Atp6v1a and Atp6v1b2) or (Atp6v1d and Atp6v1f and Atp6v1e1 and Atp6v1b1 and Atp6v1a and Atp6v1h and Atp6v1g3 and Atp6v1c1) or (Atp6v1d and Atp6v1h and Atp6v1f and Atp6v1c1 and Atp6v1a and Atp6v1e2 and Atp6v1g1 and Atp6v1b2) or (Atp6v1d and Atp6v1f and Atp6v1g2 and Atp6v1e1 and Atp6v1c1 and Atp6v1a and Atp6v1h and Atp6v1b2) or (Atp6v1d and Atp6v1f and Atp6v1g1 and Atp6v1h and Atp6v1e1 and Atp6v1c1 and Atp6v1a and Atp6v1b2) or (Atp6v1d and Atp6v1h and Atp6v1f and Atp6v1e1 and Atp6v1c1 and Atp6v1g2 and Atp6v1b1 and Atp6v1a) or (Atp6v1d and Atp6v1f and Atp6v1g3 and Atp6v1b1 and Atp6v1a and Atp6v1e2 and Atp6v1h and Atp6v1c1) or (Atp6v1d and Atp6v1f and Atp6v1g3 and Atp6v1e1 and Atp6v1c2 and Atp6v1a and Atp6v1h and Atp6v1b2) or (Atp6v1d and Atp6v1f and Atp6v1g2 and Atp6v1a and Atp6v1e2 and Atp6v1h and Atp6v1c1 and Atp6v1b2) or (Atp6v1d and Atp6v1f and Atp6v1g2 and Atp6v1c2 and Atp6v1e2 and Atp6v1h and Atp6v1a and Atp6v1b2) or (Atp6v1d and Atp6v1f and Atp6v1h and Atp6v1c1 and Atp6v1b1 and Atp6v1a and Atp6v1e2 and Atp6v1g1) or (Atp6v1d and Atp6v1h and Atp6v1f and Atp6v1e1 and Atp6v1c2 and Atp6v1a and Atp6v1g3 and Atp6v1b2) or (Atp6v1d and Atp6v1h and Atp6v1f and Atp6v1c2 and Atp6v1g2 and Atp6v1b1 and Atp6v1e2 and Atp6v1a) or (Atp6v1d and Atp6v1f and Atp6v1g2 and Atp6v1e1 and Atp6v1a and Atp6v1h and Atp6v1b2 and Atp6v1c1) or (Atp6v1d and Atp6v1f and Atp6v1g2 and Atp6v1c2 and Atp6v1b1 and Atp6v1a and Atp6v1e2 and Atp6v1h) or (Atp6v1d and Atp6v1f and Atp6v1h and Atp6v1e1 and Atp6v1c2 and Atp6v1a and Atp6v1g1 and Atp6v1b2) or (Atp6v1d and Atp6v1f and Atp6v1c2 and Atp6v1g2 and Atp6v1b1 and Atp6v1a and Atp6v1e2 and Atp6v1h) or (Atp6v1d and Atp6v1h and Atp6v1f and Atp6v1c2 and Atp6v1g2 and Atp6v1e2 and Atp6v1a and Atp6v1b2) or (Atp6v1d and Atp6v1f and Atp6v1b1 and Atp6v1e2 and Atp6v1g3 and Atp6v1h and Atp6v1c1 and Atp6v1a) or (Atp6v1d and Atp6v1f and Atp6v1h and Atp6v1e1 and Atp6v1c2 and Atp6v1g2 and Atp6v1a and Atp6v1b2) or (Atp6v1d and Atp6v1f and Atp6v1g2 and Atp6v1e1 and Atp6v1c2 and Atp6v1b1 and Atp6v1a and Atp6v1h) or (Atp6v1d and Atp6v1h and Atp6v1f and Atp6v1e1 and Atp6v1c1 and Atp6v1g2 and Atp6v1a and Atp6v1b2) or (Atp6v1d and Atp6v1f and Atp6v1h and Atp6v1a and Atp6v1e2 and Atp6v1g1 and Atp6v1c1 and Atp6v1b2) or (Atp6v1d and Atp6v1f and Atp6v1g2 and Atp6v1e2 and Atp6v1h and Atp6v1c1 and Atp6v1a and Atp6v1b2) or (Atp6v1d and Atp6v1f and Atp6v1g2 and Atp6v1b1 and Atp6v1e2 and Atp6v1h and Atp6v1a and Atp6v1c1) or (Atp6v1d and Atp6v1f and Atp6v1g2 and Atp6v1b1 and Atp6v1e2 and Atp6v1h and Atp6v1c1 and Atp6v1a) or (Atp6v1d and Atp6v1f and Atp6v1c1 and Atp6v1b1 and Atp6v1a and Atp6v1e2 and Atp6v1h and Atp6v1g3) or (Atp6v1d and Atp6v1f and Atp6v1g2 and Atp6v1e1 and Atp6v1c2 and Atp6v1a and Atp6v1h and Atp6v1b2) or (Atp6v1d and Atp6v1f and Atp6v1h and Atp6v1c1 and Atp6v1a and Atp6v1e2 and Atp6v1g1 and Atp6v1b2) or (Atp6v1d and Atp6v1f and Atp6v1g3 and Atp6v1c2 and Atp6v1e2 and Atp6v1h and Atp6v1a and Atp6v1b2) or (Atp6v1d and Atp6v1f and Atp6v1c1 and Atp6v1b1 and Atp6v1a and Atp6v1e2 and Atp6v1h and Atp6v1g1) or (Atp6v1d and Atp6v1f and Atp6v1e1 and Atp6v1c1 and Atp6v1b1 and Atp6v1a and Atp6v1h and Atp6v1g1) or (Atp6v1d and Atp6v1h and Atp6v1f and Atp6v1g2 and Atp6v1e1 and Atp6v1c2 and Atp6v1b1 and Atp6v1a) or (Atp6v1d and Atp6v1f and Atp6v1c2 and Atp6v1b1 and Atp6v1a and Atp6v1e2 and Atp6v1h and Atp6v1g1) or (Atp6v1d and Atp6v1f and Atp6v1g3 and Atp6v1e1 and Atp6v1c2 and Atp6v1b1 and Atp6v1a and Atp6v1h) or (Atp6v1d and Atp6v1f and Atp6v1g2 and Atp6v1b1 and Atp6v1e1 and Atp6v1a and Atp6v1h and Atp6v1c1) or (Atp6v1d and Atp6v1h and Atp6v1f and Atp6v1e1 and Atp6v1g2 and Atp6v1a and Atp6v1c1 and Atp6v1b2) or (Atp6v1d and Atp6v1h and Atp6v1f and Atp6v1b1 and Atp6v1e2 and Atp6v1g3 and Atp6v1a and Atp6v1c1) or (Atp6v1d and Atp6v1f and Atp6v1g2 and Atp6v1a and Atp6v1e2 and Atp6v1h and Atp6v1c1 and Atp6v1b2) or (Atp6v1d and Atp6v1h and Atp6v1f and Atp6v1c2 and Atp6v1b1 and Atp6v1e2 and Atp6v1g3 and Atp6v1a) or (Atp6v1d and Atp6v1h and Atp6v1f and Atp6v1g3 and Atp6v1b1 and Atp6v1e2 and Atp6v1a and Atp6v1c1) or (Atp6v1d and Atp6v1f and Atp6v1a and Atp6v1e2 and Atp6v1h and Atp6v1g3 and Atp6v1c1 and Atp6v1b2) or (Atp6v1d and Atp6v1f and Atp6v1g2 and Atp6v1c1 and Atp6v1b1 and Atp6v1a and Atp6v1e2 and Atp6v1h) or (Atp6v1d and Atp6v1h and Atp6v1f and Atp6v1e1 and Atp6v1c2 and Atp6v1b1 and Atp6v1a and Atp6v1g3) or (Atp6v1d and Atp6v1h and Atp6v1f and Atp6v1e1 and Atp6v1b1 and Atp6v1a and Atp6v1g1 and Atp6v1c1) or (Atp6v1d and Atp6v1h and Atp6v1f and Atp6v1e1 and Atp6v1a and Atp6v1g3 and Atp6v1c1 and Atp6v1b2) or (Atp6v1d and Atp6v1f and Atp6v1h and Atp6v1e1 and Atp6v1c2 and Atp6v1b1 and Atp6v1a and Atp6v1g1) or (Atp6v1d and Atp6v1f and Atp6v1b1 and Atp6v1a and Atp6v1e2 and Atp6v1h and Atp6v1g3 and Atp6v1c1) or (Atp6v1d and Atp6v1f and Atp6v1c2 and Atp6v1b1 and Atp6v1a and Atp6v1e2 and Atp6v1h and Atp6v1g3) or (Atp6v1d and Atp6v1h and Atp6v1f and Atp6v1g3 and Atp6v1e1 and Atp6v1c1 and Atp6v1b1 and Atp6v1a) or (Atp6v1d and Atp6v1f and Atp6v1g2 and Atp6v1b1 and Atp6v1e1 and Atp6v1c1 and Atp6v1a and Atp6v1h) or (Atp6v1d and Atp6v1h and Atp6v1f and Atp6v1g2 and Atp6v1e1 and Atp6v1c2 and Atp6v1a and Atp6v1b2) or (Atp6v1d and Atp6v1f and Atp6v1b1 and Atp6v1g3 and Atp6v1h and Atp6v1e1 and Atp6v1c1 and Atp6v1a)) | -
BiGGRxn76 | hyaluronan [cytosol] <=> hyaluronan [lysosome] | several | - | Hyal2 or Hyal1 or Hyal3 or Hyal4 or Cemip2 or LOC100759710 or LOC100759996 or LOC100760289 or Cemip or LOC100764094 or LOC100767253 or LOC103158809 | -
choline phosphate intracellular transport | choline phosphate c5h13no4p [cytosol] <=> choline phosphate c5h13no4p [lysosome] | several | - | - | -
CoA transport in lysosome via diffusion | CoA [cytosol] <=> CoA [lysosome] | several | - | - | -
Intracellular Transport of Cervonic Acid, C22:6 N-3 | cervonic acid, c22:6 n-3 [lysosome] <=> cervonic acid, c22:6 n-3 [cytosol] | several | - | - | -
chondroitin sulfate A transport, extracellular to lysosome | chondroitin sulfate a (galnac4s-glca) proteoglycan [extracellular space] => chondroitin sulfate a (galnac4s-glca) proteoglycan [lysosome] | several | - | - | -
chondroitin sulfate B transport, extracellular to lysosome | chondroitin sulfate b / dermatan sulfate (idoa2s-galnac4s) proteoglycan [extracellular space] => chondroitin sulfate b / dermatan sulfate (idoa2s-galnac4s) proteoglycan [lysosome] | several | - | - | -
chondroitin sulfate C transport, extracellular to lysosome | chondroitin sulfate c (galnac6s-glca) proteoglycan [extracellular space] => chondroitin sulfate c (galnac6s-glca) proteoglycan [lysosome] | several | - | - | -
chondroitin sulfate D transport, extracellular to lysosome | chondroitin sulfate d (glcnac6s-glca2s) proteoglycan [extracellular space] => chondroitin sulfate d (glcnac6s-glca2s) proteoglycan [lysosome] | several | - | - | -
chondroitin sulfate E transport, extracellular to lysosome | chondroitin sulfate e (galnac4,6dis-glca) proteoglycan [extracellular space] => chondroitin sulfate e (galnac4,6dis-glca) proteoglycan [lysosome] | several | - | - | -
DDRxns183 | maltotriose c18h32o16 [lysosome] <=> maltotriose c18h32o16 [extracellular space] | several | - | - | -
dihydrofolate reversible lysosomal transport | 7,8-dihydrofolate [cytosol] <=> 7,8-dihydrofolate [lysosome] | several | - | - | -
digalside hs intracellular transport | digalactosylceramide [cytosol] <=> digalactosylceramide [lysosome] | several | - | - | -
L-fucose efflux from lysosome | l-fucose [lysosome] => l-fucose [cytosol] | several | - | - | -
galactose efflux from lysosome | d-galactose [lysosome] => d-galactose [cytosol] | several | - | - | -
glucose efflux from lysosome | d-glucose [lysosome] => d-glucose [cytosol] | several | - | - | -
glucuronate transport, lysososme | H+ [cytosol] + d-glucuronate [cytosol] <=> H+ [lysosome] + d-glucuronate [lysosome] | several | - | Slc17a5 | -
Glutamate transport, lysosomal | l-glutamate(1-) [lysosome] => l-glutamate(1-) [cytosol] | several | - | - | -
Ganglioside Gm1 Endocytosis | ganglioside gm1 [extracellular space] => ganglioside gm1 [lysosome] | several | - | - | -
guanosine facilated transport from lysosome | guanosine [lysosome] <=> guanosine [cytosol] | several | - | Slc29a3 | -
H2O transport, lysosomal | h2o [cytosol] <=> h2o [lysosome] | several | - | - | -
heparan sulfate transport, extracellular to lysosome | heparan sulfate proteoglycan [extracellular space] => heparan sulfate proteoglycan [lysosome] | several | - | - | -
iduronate transport into lysososme | H+ [cytosol] + l-iduronate [cytosol] <=> H+ [lysosome] + l-iduronate [lysosome] | several | - | Slc17a5 | -
keratan sulfate II (core 2) transport, extracellular to lysosome | keratan sulfate ii (core 2-linked) [extracellular space] => keratan sulfate ii (core 2-linked) [lysosome] | several | - | - | -
keratan sulfate II (core 4) transport, extracellular to lysosome | keratan sulfate ii (core 4-linked) [extracellular space] => keratan sulfate ii (core 4-linked) [lysosome] | several | - | - | -
keratan sulfate I transport, extracellular to lysosome | keratan sulfate i [extracellular space] => keratan sulfate i [lysosome] | several | - | - | -
lactose transport from cytosol to lysosome (via autophagocytosis) | lactose [cytosol] => lactose [lysosome] | several | - | - | -
mannose efflux from lysosome | d-mannose [lysosome] => d-mannose [cytosol] | several | - | - | -
n2m2nmasn transport, extracellular to lysosome | n-acetyl-beta-d-glucosaminyl-1,2-alpha-d-mannosyl-1,3-(n-acetyl-beta-d-glucosaminyl-1,2-alpha-d-mannosyl-1,6)-(n-acetyl-beta-d-glucosaminyl-1,4)-beta-d-mannosyl-1,4-n-acetyl-beta-d-glucosaminyl-r [extracellular space] => n-acetyl-beta-d-glucosaminyl-1,2-alpha-d-mannosyl-1,3-(n-acetyl-beta-d-glucosaminyl-1,2-alpha-d-mannosyl-1,6)-(n-acetyl-beta-d-glucosaminyl-1,4)-beta-d-mannosyl-1,4-n-acetyl-beta-d-glucosaminyl-r [lysosome] | several | - | - | -
fatty acid intracellular transport | rtotal c [cytosol] <=> rtotal c [lysosome] | several | - | - | -
s2l2fn2m2masn transport, extracellular to lysosome | pa6 [extracellular space] => pa6 [lysosome] | several | - | - | -
sphingosine intracellular transport | sphingosine cytosol [cytosol] <=> sphingosine cytosol [lysosome] | several | - | - | -
sphingomyelin intracellular transport | sphingomyelin betaine [cytosol] <=> sphingomyelin betaine [lysosome] | several | - | - | -
SameRxns055 | alpha-Cehc [lysosome] <=> alpha-Cehc [extracellular space] | several | - | - | -
SameRxns057 | gama-carboxyethyl-hydroxychroman [lysosome] <=> gama-carboxyethyl-hydroxychroman [extracellular space] | several | - | - | -
SameRxns059 | alpha-cehc-glucuronide [lysosome] <=> alpha-cehc-glucuronide [extracellular space] | several | - | - | -
SameRxns061 | gama-cehc-glucuronide [lysosome] <=> gama-cehc-glucuronide [extracellular space] | several | - | - | -
SameRxns112 | amp c10h12n5o7p [lysosome] <=> amp c10h12n5o7p [cytosol] | several | - | - | -
SameRxns113 | deoxyguanosine [lysosome] <=> deoxyguanosine [cytosol] | several | - | - | -
SameRxns114 | DGMP [lysosome] <=> dgmp c10h12n5o7p [cytosol] | several | - | - | -
SameRxns115 | gmp c10h12n5o8p [lysosome] <=> gmp c10h12n5o8p [cytosol] | several | - | - | -
SameRxns116 | 2-deoxyadenosine [lysosome] <=> deoxyadenosine [cytosol] | several | - | - | -
SameRxns119 | ump c9h11n2o9p [lysosome] <=> ump c9h11n2o9p [cytosol] | several | - | - | -
SameRxns120 | 2'-deoxycytidine [lysosome] <=> deoxycytidine [cytosol] | several | - | - | -
SameRxns121 | dtmp c10h13n2o8p [lysosome] <=> dtmp c10h13n2o8p [cytosol] | several | - | - | -
SameRxns130 | sulfate [cytosol] <=> sulfate [lysosome] | several | - | - | -
5,6,7,8-Tetrahydrofolate transport, diffusion, lysosomal | 5,6,7,8-tetrahydrofolate [cytosol] <=> 5,6,7,8-tetrahydrofolate [lysosome] | several | - | - | -
thymidine facilated transport from lysosome | thymidine c10h14n2o5 [lysosome] <=> thymidine c10h14n2o5 [cytosol] | several | - | Slc29a3 | -
Intracellular Transport of Timnodonic Acid | 5,8,11,14,17-eicosapentenoic acid [lysosome] <=> 5,8,11,14,17-eicosapentenoic acid [cytosol] | several | - | - | -
Uridine facilated transport from lysosome | uridine [lysosome] <=> uridine [cytosol] | several | - | Slc29a3 | -
Intracellular Transport of 1-Gamma-Linolenoyl-Cholesterol, Cholesterol-Ester (18:3, Delta 6, 9, 12) | 1-gamma-linolenoyl-cholesterol, cholesterol-ester (18:3, delta 6, 9, 12) [cytosol] <=> 1-gamma-linolenoyl-cholesterol, cholesterol-ester (18:3, delta 6, 9, 12) [lysosome] | several | - | - | -
Intracellular Transport of 1-Timnodnoyl-Cholesterol, Cholesterol-Ester (20:5, Delta 5, 8, 11, 14, 17) | 1-timnodnoyl-cholesterol, cholesterol-ester (20:5, delta 5,8,11,14,17) [cytosol] <=> 1-timnodnoyl-cholesterol, cholesterol-ester (20:5, delta 5,8,11,14,17) [lysosome] | several | - | - | -
Intracellular Transport of Cholesteryl Docosahexanoate, Cholesterol-Ester (22:6, Delta 4, 7, 10, 13, 16, 19) | cholesteryl docosahexanoate, cholesterol-ester (22:6, delta 4,7,10,13,16,19) [cytosol] <=> cholesteryl docosahexanoate, cholesterol-ester (22:6, delta 4,7,10,13,16,19) [lysosome] | several | - | - | -
Facilitated diffusion | phosphate [lysosome] => phosphate [cytosol] | several | - | - | -
Vesicular transport | gamma-linolenic acid [lysosome] => gamma-linolenic acid [endoplasmic reticulum] | several | - | - | -
Xylose efflux from lysosome | aldehydo-d-xylose [lysosome] => aldehydo-d-xylose [cytosol] | several | - | - | -
dCMP transport to lysosol | dcmp c9h12n3o7p [cytosol] <=> DCMP [lysosome] | several | - | - | -
Transport of Dephospho Coenzyme A via Diffusion, Lysosomal | dephospho coenzyme a [lysosome] <=> dephospho-coa [cytosol] | several | - | - | -
HMR_8491 | damp c10h12n5o6p [cytosol] <=> damp(2-) [lysosome] | several | - | - | -
Transport of Gd1B | gd1b [cytosol] <=> gd1b [lysosome] | several | - | - | -
Adenosine 3', 5'-Bisphosphate Lysosome Transport | adenosine 3',5'-bismonophosphate [lysosome] => adenosine 3',5'-bismonophosphate [cytosol] | several | - | - | -

Genes: Slc17a5, Slc29a3, Atp6v0a4, Atp6v0b, Atp6v0c, Atp6v0e1, Atp6v0d2, Atp6v0d1, Atp6v0a1, Tcirg1, Atp6v0a2, Atp6v1d, Atp6v1f, Atp6v1e1, Atp6v1c2, Atp6v1a, Atp6v1h, Atp6v1g1, Atp6v1b2, Atp6v1g3, Atp6v1b1, Atp6v1e2, Atp6v1g2, Atp6v1c1, Hyal2, Hyal1, Hyal3, Hyal4, Cemip2, LOC100759710, LOC100759996, LOC100760289, Cemip, LOC100764094, LOC100767253, LOC103158809

Subsystem: TRANSPORT, LYSOSOMAL